Organism: Escherichia coli K-12 MG1655
Source: ECMDB

## Reactions of these enzymes among the pathway's metabolites
1. Dihydroxyacetone phosphate + Hydrogen Ion + NADPH => NADP + Glycerol 3-phosphate; enzyme: Glycerol-3-phosphate dehydrogenase [NAD(P)+] (gpsA)

## Proteins
1-acyl-sn-glycerol-3-phosphate acyltransferase (plsC, b3018, P26647); Acyl carrier protein (acpP, b1094, P0A6A8); CDP-diacylglycerol--glycerol-3-phosphate 3-phosphatidyltransferase (pgsA, b1912, P0ABF8); Cardiolipin synthase (cls, b1249, P0A6H8); Glycerol-3-phosphate acyltransferase (plsB, b4041, P0A7A7); Glycerol-3-phosphate dehydrogenase [NAD(P)+] (gpsA, b3608, P0A6S7); Phosphatidate cytidylyltransferase (cdsA, b0175, P0ABG1); Phosphatidylglycerophosphatase A (pgpA, b0418, P18200); Phosphatidylglycerophosphatase B (pgpB, b1278, P0A924); Putative cardiolipin synthase ybhO (ybhO, b0789, P0AA84)

## Metabolites
CDP-DG(10:0(3-OH)/19:iso); CL(10:0(3-OH)/19:iso/10:0(3-OH)/19:iso); Coenzyme A; Cytidine triphosphate; DG(10:0(3-OH)/19:iso/0:0); DG(19:1(9Z)/18:1(9Z)/0:0); Dihydroxyacetone phosphate; Glycerol; Glycerol 3-phosphate; Hydrogen ion; LPA(18:1(9Z)/0:0); NADP; NADPH; Octadecenoyl-CoA (N-C18:1CoA); PG(10:0(3-OH)/19:iso); PGP(10:0(3-OH)/19:iso); Phosphate; Pyrophosphate; Stearoyl-CoA; Water

Pathway: phospholipid biosynthesis (CL(10:0(3-OH)/19:iso/10:0(3-OH)/19:iso)) (PW001909)